Nucleotide sugar metabolism in Bacillus cereus BAG1O 3
Subsystem of AGORA2 Bacillus cereus BAG1O 3, a genome-scale metabolic model of Bacillus cereus BAG1O 3, version 2.01. It holds 7 reactions and 17 genes.

reaction | equation | compartment | EC | gene rule | PMID
ATOGPDMT: S-adenosyl-L-methionine:dTDP-3-amino-3,4,6-trideoxy-alpha-D-glucopyranose 3-N,N-dimethyltransferase | 2 S-Adenosyl-L-methionine + dTDP-3-amino-3,4,6-trideoxy-alpha-D-glucose <-> 2 S-Adenosyl-L-homocysteine + dTDP-alpha-D-desosamine + 2 H+ | cytosol | - | WP_000444386.1 or ICA_RS18195 | -
ODDOMMT: S-adenosyl-L-methionine:dTDP-4-oxo-2,6-dideoxy-L-mannose methyltransferase | S-Adenosyl-L-methionine + dTDP-4-oxo-2,6-dideoxy-L-mannose <-> S-Adenosyl-L-homocysteine + dTDP-3-methyl-4-oxo-2,6-dideoxy-L-glucose + H+ | cytosol | - | WP_000444386.1 or ICA_RS18195 | -
DDOGE: CDP-3,6-dideoxy-D-glucose 2-epimerase | CDP-3,6-dideoxy-D-glucose <-> CDP-3,6-dideoxy-D-mannose | cytosol | - | WP_000140121.1 or ICA_RS20635 | -
G1PAT: ADP:glucose-1-phosphate adenylyltransferase | ADP + D-Glucose 1-phosphate + H+ <-> ADP alpha-D-glucoside(2-) + phosphate | cytosol | - | WP_016513101.1 | -
G1PTT: Glucose-1-Phosphate Thymidylyltransferase | dTTP + D-Glucose 1-phosphate + H+ -> dTDP-glucose(2-) + Diphosphate | cytosol | 2.7.7.24 | ICA_RS25060 or ICA_RS18165 or WP_016513440.1 | -
TDPGDH: DTDPglucose 4, 6-Dehydratase | dTDP-glucose(2-) -> dTDP-4-dehydro-6-deoxy-alpha-D-glucose(2-) + H2O | cytosol | 4.2.1.46 | ICA_RS18155 or WP_016513439.1 or ICA_RS11540 or WP_001024177.1 or ICA_RS22675 or WP_000689430.1 or ICA_RS25050 | -
R5PPT: ATP:D-ribose-5-phosphate 1-phosphotransferase | ATP + alpha-D-Ribose 5-phosphate <-> ADP + H+ + D-Ribose 1,5-bisphosphate | cytosol | - | ICA_RS21325 or WP_000280851.1 | -